One subsystem of Model Exported from COBRA Toolbox (emilpaulitz/PCM), a genome-scale metabolic model of an organism or community that the file does not name: 5 reactions and 2 genes.

- 4 H2O, water + Guanosine triphosphate ⇌ 2 Orthophosphate + Formate + H+, proton + 2,5-Diamino-6-(5-phospho-D-ribosylamino)pyrimidin-4(3H)-one in the chloroplast. GTP 7,8-8,9-dihydrolase (diphosphate-forming) (EC 3.5.4.25), encoded by LOC101263963 or ribA.
- H2O, water + 5-Amino-6-(5'-phospho-D-ribitylamino)uracil ⇌ Orthophosphate + 2 H+, proton + 5-Amino-6-(1-D-ribitylamino)uracil in the chloroplast. 5-amino-6-(5-phospho-D-ribitylamino)uracil phosphohydrolase (EC 3.1.3.104), no gene assigned.
- H2O, water + H+, proton + 2,5-Diamino-6-(5-phospho-D-ribosylamino)pyrimidin-4(3H)-one → Ammonia + 5-Amino-6-(5'-phosphoribosylamino)uracil in the chloroplast. diaminohydroxyphosphoribosylaminopyrimidine deaminase; 3.5.4.26, no gene assigned.
- NADPH + H+, proton + 5-Amino-6-(5'-phosphoribosylamino)uracil → NADP+ + 5-Amino-6-(5'-phospho-D-ribitylamino)uracil in the chloroplast. aminodioxyphosphoribosylaminopyrimidine reductase; 1.1.1.193, no gene assigned.
- 2 6,7-Dimethyl-8-(D-ribityl)lumazine → 5-Amino-6-(1-D-ribitylamino)uracil + Riboflavin in the chloroplast. riboflavin synthase; 2.5.1.9, no gene assigned.

Genes: LOC101263963, ribA

Subsystem: MetaCyc:flavin biosynthesis I (bacteria and plants)